# Metabolic pathways - Billgrantia antri (part 3 of 10)
KEGG pathway hsv01100
Organism: Billgrantia antri (Prokaryotes > Bacteria > other Gammaproteobacteria > Billgrantia)
Genes are placed on KEGG's reference pathway by orthology. The organism may not use every step.

Shikimate pathway, phosphoenolpyruvate + erythrose-4P => chorismate (module M00022, complete in this genome):
1) Phosphoenolpyruvate + D-Erythrose 4-phosphate <=> 2-Dehydro-3-deoxy-D-arabino-heptonate 7-phosphate. Phosphoenolpyruvate + D-Erythrose 4-phosphate + H2O <=> 2-Dehydro-3-deoxy-D-arabino-heptonate 7-phosphate + Orthophosphate (R01826, EC 2.5.1.54). Catalysed by 3-deoxy-7-phosphoheptulonate synthase: HNO53_02520, HNO53_08515.
2) 2-Dehydro-3-deoxy-D-arabino-heptonate 7-phosphate <=> 3-Dehydroquinate. 2-Dehydro-3-deoxy-D-arabino-heptonate 7-phosphate <=> 3-Dehydroquinate + Orthophosphate (R03083, EC 4.2.3.4). Catalysed by 3-dehydroquinate synthase: aroB (HNO53_02660).
3) 3-Dehydroquinate <=> 3-Dehydroshikimate. 3-Dehydroquinate <=> 3-Dehydroshikimate + H2O (R03084, EC 4.2.1.10). Catalysed by 3-dehydroquinate dehydratase II: aroQ (HNO53_19475).
4) 3-Dehydroshikimate <=> Shikimate. Shikimate + NADP+ <=> 3-Dehydroshikimate + NADPH + H+ (R02413, EC 1.1.1.25). Catalysed by shikimate dehydrogenase: aroE (HNO53_18045).
5) Shikimate <=> Shikimate 3-phosphate. ATP + Shikimate <=> ADP + Shikimate 3-phosphate (R02412, EC 2.7.1.71). Catalysed by shikimate kinase: aroK (HNO53_02655).
6) Shikimate 3-phosphate <=> 5-O-(1-Carboxyvinyl)-3-phosphoshikimate. Phosphoenolpyruvate + Shikimate 3-phosphate <=> Orthophosphate + 5-O-(1-Carboxyvinyl)-3-phosphoshikimate (R03460, EC 2.5.1.19). Catalysed by cyclohexadieny/prephenate dehydrogenase / 3-phosphoshikimate 1-carboxyvinyltransferase: HNO53_09115.
7) 5-O-(1-Carboxyvinyl)-3-phosphoshikimate <=> Chorismate. 5-O-(1-Carboxyvinyl)-3-phosphoshikimate <=> Chorismate + Orthophosphate (R01714, EC 4.2.3.5). Catalysed by chorismate synthase: aroC (HNO53_15045).

Pyridoxal phosphate biosynthesis, erythrose-4P => pyridoxal-P (module M00124, complete in this genome):
1) D-Erythrose 4-phosphate <=> 4-Phospho-D-erythronate. D-Erythrose 4-phosphate + NAD+ + H2O <=> 4-Phospho-D-erythronate + NADH + H+ (R01825, EC 1.2.1.72). Catalysed by D-erythrose 4-phosphate dehydrogenase: HNO53_01760.
2) 4-Phospho-D-erythronate <=> 2-Oxo-3-hydroxy-4-phosphobutanoate. 4-Phospho-D-erythronate + NAD+ <=> 2-Oxo-3-hydroxy-4-phosphobutanoate + NADH + H+ (R04210, EC 1.1.1.290). Catalysed by erythronate-4-phosphate dehydrogenase: pdxB (HNO53_07585).
3) 2-Oxo-3-hydroxy-4-phosphobutanoate <=> O-Phospho-4-hydroxy-L-threonine. O-Phospho-4-hydroxy-L-threonine + 2-Oxoglutarate <=> 2-Oxo-3-hydroxy-4-phosphobutanoate + L-Glutamate (R05085, EC 2.6.1.52). Catalysed by phosphoserine aminotransferase: serC (HNO53_09105), serC (HNO53_16545).
4) O-Phospho-4-hydroxy-L-threonine <=> 2-Amino-3-oxo-4-phosphonooxybutyrate. O-Phospho-4-hydroxy-L-threonine + NAD+ <=> 2-Amino-3-oxo-4-phosphonooxybutyrate + NADH + H+ (R05681, EC 1.1.1.262). Catalysed by 4-hydroxythreonine-4-phosphate dehydrogenase: pdxA (HNO53_04830).
5) 2-Amino-3-oxo-4-phosphonooxybutyrate <=> 3-Amino-2-oxopropyl phosphate. 2-Amino-3-oxo-4-phosphonooxybutyrate <=> 3-Amino-2-oxopropyl phosphate + CO2 (R07406, EC 1.1.1.262). Catalysed by 4-hydroxythreonine-4-phosphate dehydrogenase: pdxA.
6) 3-Amino-2-oxopropyl phosphate <=> Pyridoxine phosphate. 3-Amino-2-oxopropyl phosphate + 1-Deoxy-D-xylulose 5-phosphate <=> Pyridoxine phosphate + Orthophosphate + 2 H2O (R05838, EC 2.6.99.2). Catalysed by pyridoxine 5-phosphate synthase: pdxJ (HNO53_08565).
7) Pyridoxine phosphate <=> Pyridoxal phosphate. Pyridoxine phosphate + Oxygen <=> Hydrogen peroxide + Pyridoxal phosphate (R00278, EC 1.4.3.5). Catalysed by pyridoxamine 5'-phosphate oxidase: pdxH (HNO53_10310).

Betaine degradation, bacteria, betaine => pyruvate (module M00975, complete in this genome):
1) Betaine <=> N,N-Dimethylglycine. Betaine + NADH + H+ + Oxygen <=> N,N-Dimethylglycine + NAD+ + Formaldehyde + H2O (R13016, EC 1.14.13.251). Catalysed by glycine betaine monooxygenase A: HNO53_20885; glycine betaine monooxygenase B: HNO53_20880.
2) N,N-Dimethylglycine <=> Sarcosine. N,N-Dimethylglycine + 2 Oxidized ferredoxin + H2O <=> Sarcosine + Formaldehyde + 2 Reduced ferredoxin + 2 H+ (R13028, EC 1.5.7.3). Catalysed by N,N-dimethylglycine/sarcosine dehydrogenase: dgcA (HNO53_20925); N,N-dimethylglycine/sarcosine dehydrogenase ferredoxin subunit: HNO53_20920; N,N-dimethylglycine/sarcosine catabolism electron transfer flavoprotein subunit alpha: HNO53_20915; N,N-dimethylglycine/sarcosine catabolism electron transfer flavoprotein subunit beta: HNO53_20910.
3) Sarcosine <=> Glycine. Sarcosine + H2O + Oxygen <=> Glycine + Formaldehyde + Hydrogen peroxide (R00610, EC 1.5.3.1). Catalysed by sarcosine oxidase, subunit alpha: HNO53_01180; sarcosine oxidase, subunit beta: HNO53_01170; sarcosine oxidase, subunit delta: HNO53_01175; sarcosine oxidase, subunit gamma: soxG (HNO53_01185). Alternatively: Sarcosine + Tetrahydrofolate + Oxygen <=> Glycine + 5,10-Methylenetetrahydrofolate + Hydrogen peroxide (R12967, EC 1.5.3.24). Catalysed by sarcosine oxidase, subunit alpha: HNO53_01180; sarcosine oxidase, subunit beta: HNO53_01170; sarcosine oxidase, subunit delta: HNO53_01175; sarcosine oxidase, subunit gamma: soxG. Alternatively: Sarcosine + 2 Oxidized ferredoxin + H2O <=> Glycine + Formaldehyde + 2 Reduced ferredoxin + 2 H+ (R13029, EC 1.5.7.3). Catalysed by N,N-dimethylglycine/sarcosine dehydrogenase: dgcA; N,N-dimethylglycine/sarcosine dehydrogenase ferredoxin subunit: HNO53_20920; N,N-dimethylglycine/sarcosine catabolism electron transfer flavoprotein subunit alpha: HNO53_20915; N,N-dimethylglycine/sarcosine catabolism electron transfer flavoprotein subunit beta: HNO53_20910.
4) Glycine <=> L-Serine. 5,10-Methylenetetrahydrofolate + Glycine + H2O <=> Tetrahydrofolate + L-Serine (R00945, EC 2.1.2.1). Catalysed by glycine hydroxymethyltransferase: HNO53_01165, HNO53_15895.
5) L-Serine <=> Pyruvate. L-Serine <=> Pyruvate + Ammonia (R00220, EC 4.3.1.17, 4.3.1.19). Catalysed by L-serine dehydratase: HNO53_04905; threonine dehydratase: ilvA (HNO53_00095), HNO53_08930, eutB (HNO53_16280).

UDP-MurNAc biosynthesis, Fru-6P => UDP-MurNAc (module M00995, complete in this genome):
1) D-Fructose 6-phosphate <=> D-Glucosamine 6-phosphate. L-Glutamine + D-Fructose 6-phosphate <=> L-Glutamate + D-Glucosamine 6-phosphate (R00768, EC 2.6.1.16). Catalysed by glutamine---fructose-6-phosphate transaminase (isomerizing): HNO53_07265, glmS (HNO53_09870), glmS (HNO53_21240).
2) D-Glucosamine 6-phosphate <=> alpha-D-Glucosamine 1-phosphate. alpha-D-Glucosamine 1-phosphate <=> D-Glucosamine 6-phosphate (R02060, EC 5.4.2.10). Catalysed by phosphoglucosamine mutase: glmM (HNO53_19990).
3) alpha-D-Glucosamine 1-phosphate <=> N-Acetyl-alpha-D-glucosamine 1-phosphate. Acetyl-CoA + alpha-D-Glucosamine 1-phosphate <=> CoA + N-Acetyl-alpha-D-glucosamine 1-phosphate (R05332, EC 2.3.1.157). Catalysed by bifunctional UDP-N-acetylglucosamine pyrophosphorylase / glucosamine-1-phosphate N-acetyltransferase: glmU (HNO53_21245).
4) N-Acetyl-alpha-D-glucosamine 1-phosphate <=> UDP-N-acetyl-alpha-D-glucosamine. UTP + N-Acetyl-alpha-D-glucosamine 1-phosphate <=> Diphosphate + UDP-N-acetyl-alpha-D-glucosamine (R00416, EC 2.7.7.23). Catalysed by bifunctional UDP-N-acetylglucosamine pyrophosphorylase / glucosamine-1-phosphate N-acetyltransferase: glmU.
5) UDP-N-acetyl-alpha-D-glucosamine <=> UDP-N-acetyl-3-(1-carboxyvinyl)-D-glucosamine. Phosphoenolpyruvate + UDP-N-acetyl-alpha-D-glucosamine <=> UDP-N-acetyl-3-(1-carboxyvinyl)-D-glucosamine + Orthophosphate (R00660, EC 2.5.1.7). Catalysed by UDP-N-acetylglucosamine 1-carboxyvinyltransferase: murA (HNO53_13825).
6) UDP-N-acetyl-3-(1-carboxyvinyl)-D-glucosamine <=> UDP-N-acetylmuramate. UDP-N-acetylmuramate + NAD+ <=> UDP-N-acetyl-3-(1-carboxyvinyl)-D-glucosamine + NADH + H+ (R03191, EC 1.3.1.98). Catalysed by UDP-N-acetylmuramate dehydrogenase: murB (HNO53_08225). Alternatively: UDP-N-acetylmuramate + NADP+ <=> UDP-N-acetyl-3-(1-carboxyvinyl)-D-glucosamine + NADPH + H+ (R03192, EC 1.3.1.98). Catalysed by UDP-N-acetylmuramate dehydrogenase: murB.

Tryptophan biosynthesis, chorismate => tryptophan (module M00023, complete in this genome):
1) Chorismate <=> Anthranilate. Chorismate + Ammonia <=> Anthranilate + Pyruvate + H2O (R00985, EC 4.1.3.27). Catalysed by anthranilate synthase component I: HNO53_14940; anthranilate synthase component II: HNO53_14930. Alternatively: Chorismate + L-Glutamine <=> Anthranilate + Pyruvate + L-Glutamate (R00986, EC 4.1.3.27). Catalysed by anthranilate synthase component I: HNO53_14940; anthranilate synthase component II: HNO53_14930.
2) Anthranilate <=> N-(5-Phospho-D-ribosyl)anthranilate. N-(5-Phospho-D-ribosyl)anthranilate + Diphosphate <=> Anthranilate + 5-Phospho-alpha-D-ribose 1-diphosphate (R01073, EC 2.4.2.18). Catalysed by anthranilate phosphoribosyltransferase: trpD (HNO53_14925).
3) N-(5-Phospho-D-ribosyl)anthranilate <=> 1-(2-Carboxyphenylamino)-1-deoxy-D-ribulose 5-phosphate (R03509, EC 5.3.1.24). Catalysed by phosphoribosylanthranilate isomerase: HNO53_13235.
4) 1-(2-Carboxyphenylamino)-1-deoxy-D-ribulose 5-phosphate <=> Indoleglycerol phosphate. 1-(2-Carboxyphenylamino)-1-deoxy-D-ribulose 5-phosphate <=> Indoleglycerol phosphate + CO2 + H2O (R03508, EC 4.1.1.48). Catalysed by indole-3-glycerol phosphate synthase: trpC (HNO53_14900).
5) Indoleglycerol phosphate <=> L-Tryptophan. L-Serine + Indoleglycerol phosphate <=> L-Tryptophan + D-Glyceraldehyde 3-phosphate + H2O (R02722, EC 4.2.1.20). Catalysed by tryptophan synthase alpha chain: HNO53_03915, HNO53_13225; tryptophan synthase beta chain: trpB (HNO53_03920), trpB (HNO53_05950), trpB (HNO53_13230).

Ornithine biosynthesis, glutamate => ornithine (module M00028, complete in this genome):
1) L-Glutamate <=> N-Acetyl-L-glutamate. Acetyl-CoA + L-Glutamate <=> CoA + N-Acetyl-L-glutamate (R00259, EC 2.3.1.1). Catalysed by glutamate N-acetyltransferase / amino-acid N-acetyltransferase: argJ (HNO53_08150); amino-acid N-acetyltransferase: argA (HNO53_02900).
2) N-Acetyl-L-glutamate <=> N-Acetyl-L-glutamate 5-phosphate. ATP + N-Acetyl-L-glutamate <=> ADP + N-Acetyl-L-glutamate 5-phosphate (R02649, EC 2.7.2.8). Catalysed by acetylglutamate kinase: argB (HNO53_02260).
3) N-Acetyl-L-glutamate 5-phosphate <=> N-Acetyl-L-glutamate 5-semialdehyde. N-Acetyl-L-glutamate 5-semialdehyde + Orthophosphate + NADP+ <=> N-Acetyl-L-glutamate 5-phosphate + NADPH + H+ (R03443, EC 1.2.1.38). Catalysed by N-acetyl-gamma-glutamyl-phosphate reductase: HNO53_21350.
4) N-Acetyl-L-glutamate 5-semialdehyde <=> N-Acetylornithine. N-Acetylornithine + 2-Oxoglutarate <=> N-Acetyl-L-glutamate 5-semialdehyde + L-Glutamate (R02283, EC 2.6.1.11). Catalysed by acetylornithine/N-succinyldiaminopimelate aminotransferase: HNO53_17860.
5) N-Acetylornithine <=> L-Ornithine. N-Acetylornithine + H2O <=> Acetate + L-Ornithine (R00669, EC 3.5.1.16). Catalysed by acetylornithine deacetylase: argE (HNO53_06580), HNO53_07920. Alternatively: N-Acetylornithine + L-Glutamate <=> L-Ornithine + N-Acetyl-L-glutamate (R02282, EC 2.3.1.35). Catalysed by glutamate N-acetyltransferase / amino-acid N-acetyltransferase: argJ.

NAD biosynthesis, aspartate => quinolinate => NAD (module M00115, complete in this genome):
1) L-Aspartate <=> Iminoaspartate. L-Aspartate + Oxygen <=> Iminoaspartate + Hydrogen peroxide (R00481, EC 1.4.3.16). Catalysed by L-aspartate oxidase: nadB (HNO53_13105).
2) Iminoaspartate <=> Quinolinate. Quinolinate + 2 H2O + Orthophosphate <=> Iminoaspartate + Glycerone phosphate (R04292, EC 2.5.1.72). Catalysed by quinolinate synthase: nadA (HNO53_04150).
3) Quinolinate <=> Nicotinate D-ribonucleotide. Nicotinate D-ribonucleotide + Diphosphate + CO2 <=> Quinolinate + 5-Phospho-alpha-D-ribose 1-diphosphate (R03348, EC 2.4.2.19). Catalysed by nicotinate-nucleotide pyrophosphorylase (carboxylating): HNO53_04250.
4) Nicotinate D-ribonucleotide <=> Deamino-NAD+. ATP + Nicotinate D-ribonucleotide <=> Diphosphate + Deamino-NAD+ (R03005, EC 2.7.7.1, 2.7.7.18). Catalysed by nicotinate-nucleotide adenylyltransferase: nadD (HNO53_13495); bifunctional NMN adenylyltransferase/nudix hydrolase: HNO53_10000.
5) Deamino-NAD+ <=> NAD+. ATP + Deamino-NAD+ + Ammonia <=> AMP + Diphosphate + NAD+ (R00189, EC 6.3.1.5). Catalysed by NAD+ synthase: nadE (HNO53_14255). Alternatively: ATP + Deamino-NAD+ + L-Glutamine + H2O <=> AMP + Diphosphate + NAD+ + L-Glutamate (R00257, EC 6.3.5.1). Catalysed by NAD+ synthase (glutamine-hydrolysing): HNO53_18825.

Threonine biosynthesis, aspartate => homoserine => threonine (module M00018, complete in this genome):
1) L-Aspartate <=> 4-Phospho-L-aspartate. Reaction R00480 (HNO53_02725, HNO53_20125), as in step 1 of module M00016.
2) 4-Phospho-L-aspartate <=> L-Aspartate 4-semialdehyde. Reaction R02291 (asd), as in step 2 of module M00016.
3) L-Aspartate 4-semialdehyde <=> L-Homoserine. L-Homoserine + NAD+ <=> L-Aspartate 4-semialdehyde + NADH + H+ (R01773, EC 1.1.1.3). Catalysed by homoserine dehydrogenase: HNO53_02160. Alternatively: L-Homoserine + NADP+ <=> L-Aspartate 4-semialdehyde + NADPH + H+ (R01775, EC 1.1.1.3). Catalysed by homoserine dehydrogenase: HNO53_02160.
4) L-Homoserine <=> O-Phospho-L-homoserine. ATP + L-Homoserine <=> ADP + O-Phospho-L-homoserine (R01771, EC 2.7.1.39). Catalysed by homoserine kinase type II: HNO53_19650.
5) O-Phospho-L-homoserine <=> L-Threonine. O-Phospho-L-homoserine + H2O <=> L-Threonine + Orthophosphate (R01466, EC 4.2.3.1). Catalysed by threonine synthase: HNO53_02165.

Lycopene biosynthesis, geranylgeranyl-PP => lycopene (module M00097, complete in this genome):
1) Geranylgeranyl diphosphate <=> Prephytoene diphosphate. 2 Geranylgeranyl diphosphate <=> Diphosphate + Prephytoene diphosphate (R02065, EC 2.5.1.32). Catalysed by 15-cis-phytoene synthase: HNO53_17315.
2) Prephytoene diphosphate <=> 15-cis-Phytoene. Prephytoene diphosphate <=> Diphosphate + 15-cis-Phytoene (R04218, EC 2.5.1.32). Catalysed by 15-cis-phytoene synthase: HNO53_17315.
3) 15-cis-Phytoene <=> 15,9'-dicis-Phytofluene. Reaction R09653. No gene is listed for this step.
4) 15,9'-dicis-Phytofluene <=> 9,15,9'-tricis-zeta-Carotene. Reaction R09654. No gene is listed for this step.
5) 9,15,9'-tricis-zeta-Carotene <=> 9,9'-dicis-zeta-Carotene. Reaction R09655. No gene is listed for this step.
6) 9,9'-dicis-zeta-Carotene <=> 7,9,9'-tricis-Neurosporene. Reaction R09656. No gene is listed for this step.
7) 7,9,9'-tricis-Neurosporene <=> 7,9,7',9'-tetracis-Lycopene. Reaction R09658. No gene is listed for this step.
8) 7,9,7',9'-tetracis-Lycopene <=> Lycopene. Reaction R07512. No gene is listed for this step.
9) From the product of step 2: 15-cis-Phytoene <=> all-trans-Phytofluene. 15-cis-Phytoene + Acceptor <=> all-trans-Phytofluene + Reduced acceptor (R09692, EC 1.3.99.28, 1.3.99.29, 1.3.99.31). Catalysed by phytoene desaturase: HNO53_17310.
10) all-trans-Phytofluene <=> all-trans-zeta-Carotene. all-trans-Phytofluene + Acceptor <=> all-trans-zeta-Carotene + Reduced acceptor (R04787, EC 1.3.99.28, 1.3.99.29, 1.3.99.31). Catalysed by phytoene desaturase: HNO53_17310.
11) all-trans-zeta-Carotene <=> all-trans-Neurosporene. all-trans-zeta-Carotene + Reduced acceptor + Oxygen <=> all-trans-Neurosporene + 2 H2O + Acceptor (R04798, EC 1.3.99.26, 1.3.99.28, 1.3.99.31). Catalysed by phytoene desaturase: HNO53_17310.
12) all-trans-Neurosporene <=> Lycopene. all-trans-Neurosporene + Reduced acceptor + Oxygen <=> Lycopene + Acceptor + 2 H2O (R04800, EC 1.3.99.26, 1.3.99.31). Catalysed by phytoene desaturase: HNO53_17310.

Denitrification, nitrate => nitrogen (module M00529, complete in this genome):
1) Nitrate <=> Nitrite. Nitrite + Acceptor + H2O <=> Nitrate + Reduced acceptor (R00798, EC 1.7.99.-). Catalysed by nitrate reductase / nitrite oxidoreductase, alpha subunit: HNO53_01085; nitrate reductase / nitrite oxidoreductase, beta subunit: narH (HNO53_01090); assimilatory nitrate reductase catalytic subunit: HNO53_06190; nitrate reductase gamma subunit: narI (HNO53_01100); nitrate reductase (cytochrome): napA (HNO53_19450); nitrate reductase (cytochrome), electron transfer subunit: HNO53_19445.
- Alternative to step 1: Nitrate <=> Nitrite. 2 Ferrocytochrome + Nitrate <=> 2 Ferricytochrome + Nitrite + H2O (R03071, EC 1.9.6.1). Catalysed by nitrate reductase (cytochrome): napA.
2) Nitrite <=> Nitric oxide. Nitric oxide + H2O + Ferricytochrome c <=> Nitrite + Ferrocytochrome c + H+ (R00783, EC 1.7.2.1). Catalysed by nitrite reductase (NO-forming) / hydroxylamine reductase: HNO53_00630. Alternatively: Nitric oxide + H2O + Oxidized azurin <=> Nitrite + Reduced azurin + H+ (R00785, EC 1.7.2.1). Catalysed by nitrite reductase (NO-forming) / hydroxylamine reductase: HNO53_00630.
3) Nitric oxide <=> Nitrous oxide. 2 Nitric oxide + 2 Ferrocytochrome c + 2 H+ <=> Nitrous oxide + 2 Ferricytochrome c + H2O (R00294, EC 1.7.2.5). Catalysed by nitric oxide reductase subunit C: HNO53_00980; nitric oxide reductase subunit B: HNO53_00985.
4) Nitrous oxide <=> Nitrogen. Nitrogen + 2 Ferricytochrome c + H2O <=> Nitrous oxide + 2 Ferrocytochrome c + 2 H+ (R02804, EC 1.7.2.4). Catalysed by nitrous-oxide reductase: HNO53_00680.

Nicotinate degradation, nicotinate => fumarate (module M00622, complete in this genome):
1) Nicotinate <=> 6-Hydroxynicotinate. Nicotinate + H2O + 2 Ferricytochrome <=> 6-Hydroxynicotinate + 2 Ferrocytochrome + 2 H+ (R09473, EC 1.17.2.1). Catalysed by nicotinate dehydrogenase subunit A: HNO53_05750; nicotinate dehydrogenase subunit B: HNO53_05745, HNO53_05780.
2) 6-Hydroxynicotinate <=> 2,5-Dihydroxypyridine. 6-Hydroxynicotinate + NADH + Oxygen + H+ <=> 2,5-Dihydroxypyridine + NAD+ + CO2 + H2O (R08764, EC 1.14.13.114). Catalysed by 6-hydroxynicotinate 3-monooxygenase: HNO53_05755.
3) 2,5-Dihydroxypyridine <=> N-Formylmaleamic acid. 2,5-Dihydroxypyridine + Oxygen <=> N-Formylmaleamic acid (R09125, EC 1.13.11.9). Catalysed by 2,5-dihydroxypyridine 5,6-dioxygenase: HNO53_05730.
4) N-Formylmaleamic acid <=> Maleamate. N-Formylmaleamic acid + H2O <=> Maleamate + Formate (R09126, EC 3.5.1.106). Catalysed by N-formylmaleamate deformylase: HNO53_05760.
5) Maleamate <=> Maleic acid. Maleic acid + Ammonia <=> Maleamate + H2O (R03540, EC 3.5.1.107). Catalysed by maleamate amidohydrolase: HNO53_05770.
6) Maleic acid <=> Fumarate (R01087, EC 5.2.1.1). Catalysed by maleate isomerase: HNO53_05765.

Pyrimidine deoxyribonucleotide biosynthesis, UDP => dTTP (module M00938, complete in this genome):
1) UDP <=> dUDP. Reaction R02018 (HNO53_00730, HNO53_18310, HNO53_18315), as in step 7 of module M00053.
2) dUDP <=> dUTP. Reaction R02331 (ndk), as in step 8 of module M00053.
3) dUTP <=> dUMP. dUTP + H2O <=> dUMP + Diphosphate (R02100, EC 3.6.1.23). Catalysed by dUTP diphosphatase: dut (HNO53_02270).
4) dUMP <=> dTMP. dUMP + 5,10-Methylenetetrahydrofolate <=> Dihydrofolate + dTMP (R02101, EC 2.1.1.45). Catalysed by thymidylate synthase: HNO53_15550.
5) dTMP <=> dTDP. ATP + dTMP <=> ADP + dTDP (R02094, EC 2.7.4.9). Catalysed by dTMP kinase: HNO53_08300.
6) dTDP <=> dTTP. ATP + dTDP <=> ADP + dTTP (R02093, EC 2.7.4.6). Catalysed by nucleoside-diphosphate kinase: ndk.

Adenine ribonucleotide degradation, AMP => Urate (module M00958, complete in this genome):
1) AMP <=> IMP. Reaction R00181. No gene is listed for this step.
2) IMP <=> Inosine. IMP + H2O <=> Inosine + Orthophosphate (R01126, EC 3.1.3.5, 3.1.3.-). Catalysed by 5'-nucleotidase: HNO53_17280; 5'/3'-nucleotidase: surE (HNO53_15990); GMP/IMP 5'-nucleotidase: yrfG (HNO53_15730).
3) From the substrate of step 1: AMP <=> Adenosine. AMP + H2O <=> Adenosine + Orthophosphate (R00183, EC 3.1.3.5). Catalysed by 5'-nucleotidase: HNO53_17280; 5'/3'-nucleotidase: surE.
4) Adenosine <=> Inosine. Adenosine + H2O <=> Inosine + Ammonia (R01560, EC 3.5.4.4). Catalysed by purine-nucleoside/S-methyl-5'-thioadenosine phosphorylase / adenosine deaminase: pgeF (HNO53_18810).
5) Inosine <=> Hypoxanthine. Inosine + Orthophosphate <=> Hypoxanthine + alpha-D-Ribose 1-phosphate (R01863, EC 2.4.2.1). Catalysed by purine-nucleoside phosphorylase: deoD (HNO53_00855); purine-nucleoside/S-methyl-5'-thioadenosine phosphorylase / adenosine deaminase: pgeF.
6) Hypoxanthine <=> Xanthine. Hypoxanthine + NAD+ + H2O <=> Xanthine + NADH + H+ (R01768, EC 1.17.1.4). Catalysed by xanthine dehydrogenase small subunit: xdhA (HNO53_11020); xanthine dehydrogenase large subunit: xdhB (HNO53_11025).
7) Xanthine <=> Urate. Xanthine + NAD+ + H2O <=> Urate + NADH + H+ (R02103, EC 1.17.1.4). Catalysed by xanthine dehydrogenase small subunit: xdhA; xanthine dehydrogenase large subunit: xdhB.

Guanine ribonucleotide biosynthesis, IMP => GDP,GTP (module M00050, complete in this genome):
1) IMP <=> Xanthosine 5'-phosphate. IMP + NAD+ + H2O <=> Xanthosine 5'-phosphate + NADH + H+ (R01130, EC 1.1.1.205). Catalysed by IMP dehydrogenase: guaB (HNO53_02970).
2) Xanthosine 5'-phosphate <=> GMP. ATP + Xanthosine 5'-phosphate + Ammonia <=> AMP + Diphosphate + GMP (R01230, EC 6.3.5.2). Catalysed by GMP synthase (glutamine-hydrolysing): guaA (HNO53_02975), HNO53_08760. Alternatively: ATP + Xanthosine 5'-phosphate + L-Glutamine + H2O <=> AMP + Diphosphate + GMP + L-Glutamate (R01231, EC 6.3.5.2). Catalysed by GMP synthase (glutamine-hydrolysing): guaA, HNO53_08760.
3) GMP <=> GDP. ATP + GMP <=> ADP + GDP (R00332, EC 2.7.4.8). Catalysed by guanylate kinase: gmk (HNO53_21055).
4) GDP <=> GTP. ATP + GDP <=> ADP + GTP (R00330, EC 2.7.4.6). Catalysed by nucleoside-diphosphate kinase: ndk.

Pyrimidine ribonucleotide biosynthesis, UMP => UDP/UTP,CDP/CTP (module M00052, complete in this genome):
1) UMP <=> UDP. ATP + UMP <=> ADP + UDP (R00158, EC 2.7.4.22). Catalysed by uridylate kinase: pyrH (HNO53_02405).
2) UDP <=> UTP. ATP + UDP <=> ADP + UTP (R00156, EC 2.7.4.6). Catalysed by nucleoside-diphosphate kinase: ndk.
3) UTP <=> CTP. ATP + UTP + Ammonia <=> ADP + Orthophosphate + CTP (R00571, EC 6.3.4.2). Catalysed by CTP synthase: HNO53_02680. Alternatively: ATP + UTP + L-Glutamine + H2O <=> ADP + Orthophosphate + CTP + L-Glutamate (R00573, EC 6.3.4.2). Catalysed by CTP synthase: HNO53_02680.
4) CTP <=> CDP. ATP + CDP <=> ADP + CTP (R00570, EC 2.7.4.6). Catalysed by nucleoside-diphosphate kinase: ndk.

Ectoine biosynthesis, aspartate => ectoine (module M00033, complete in this genome):
1) L-Aspartate <=> 4-Phospho-L-aspartate. Reaction R00480 (HNO53_02725, HNO53_20125), as in step 1 of module M00016.
2) 4-Phospho-L-aspartate <=> L-Aspartate 4-semialdehyde. Reaction R02291 (asd), as in step 2 of module M00016.
3) L-Aspartate 4-semialdehyde <=> L-2,4-Diaminobutanoate. L-Glutamate + L-Aspartate 4-semialdehyde <=> 2-Oxoglutarate + L-2,4-Diaminobutanoate (R06977, EC 2.6.1.76). Catalysed by diaminobutyrate-2-oxoglutarate transaminase: ectB (HNO53_10195); L-2,4-diaminobutyrate transaminase: HNO53_16285.
4) L-2,4-Diaminobutanoate <=> N(gamma)-Acetyldiaminobutyrate. L-2,4-Diaminobutanoate + Acetyl-CoA <=> N(gamma)-Acetyldiaminobutyrate + CoA (R06978, EC 2.3.1.178). Catalysed by L-2,4-diaminobutyric acid acetyltransferase: ectA (HNO53_10190).
5) N(gamma)-Acetyldiaminobutyrate <=> Ectoine. N(gamma)-Acetyldiaminobutyrate <=> H2O + Ectoine (R06979, EC 4.2.1.108). Catalysed by L-ectoine synthase: HNO53_10200.

ADP-LDmanHep biosynthesis, sedoheptulose-7P => ADP-LDmanHep (module M00064, complete in this genome):
1) Sedoheptulose 7-phosphate <=> D-glycero-beta-D-manno-Heptose 7-phosphate (R05645, EC 5.3.1.28). Catalysed by D-sedoheptulose 7-phosphate isomerase: HNO53_13750.
2) D-glycero-beta-D-manno-Heptose 7-phosphate <=> D-glycero-beta-D-manno-Heptose 1,7-bisphosphate. ATP + D-glycero-beta-D-manno-Heptose 7-phosphate <=> ADP + D-glycero-beta-D-manno-Heptose 1,7-bisphosphate (R05646, EC 2.7.1.167). Catalysed by D-beta-D-heptose 7-phosphate kinase / D-beta-D-heptose 1-phosphate adenosyltransferase: hldE (HNO53_00080).
3) D-glycero-beta-D-manno-Heptose 1,7-bisphosphate <=> D-glycero-beta-D-manno-Heptose 1-phosphate. D-glycero-beta-D-manno-Heptose 1,7-bisphosphate + H2O <=> D-glycero-beta-D-manno-Heptose 1-phosphate + Orthophosphate (R05647, EC 3.1.3.82). Catalysed by D-glycero-D-manno-heptose 1,7-bisphosphate phosphatase: gmhB (HNO53_00025).
4) D-glycero-beta-D-manno-Heptose 1-phosphate <=> ADP-D-glycero-beta-D-manno-heptose. ATP + D-glycero-beta-D-manno-Heptose 1-phosphate <=> Diphosphate + ADP-D-glycero-beta-D-manno-heptose (R05644, EC 2.7.7.70). Catalysed by D-beta-D-heptose 7-phosphate kinase / D-beta-D-heptose 1-phosphate adenosyltransferase: hldE.
5) ADP-D-glycero-beta-D-manno-heptose <=> ADP-L-glycero-beta-D-manno-heptose (R05176, EC 5.1.3.20). Catalysed by ADP-L-glycero-D-manno-heptose 6-epimerase: rfaD (HNO53_00040).

Pantothenate biosynthesis, valine/L-aspartate => pantothenate (module M00119, complete in this genome):
1) L-Valine <=> 3-Methyl-2-oxobutanoic acid. Reaction R01214 (HNO53_11805, HNO53_18205), as in step 5 of module M00019.
2) 3-Methyl-2-oxobutanoic acid <=> 2-Dehydropantoate. 5,10-Methylenetetrahydrofolate + 3-Methyl-2-oxobutanoic acid + H2O <=> Tetrahydrofolate + 2-Dehydropantoate (R01226, EC 2.1.2.11). Catalysed by 3-methyl-2-oxobutanoate hydroxymethyltransferase: panB (HNO53_19915).
3) 2-Dehydropantoate <=> (R)-Pantoate. (R)-Pantoate + NADP+ <=> 2-Dehydropantoate + NADPH + H+ (R02472, EC 1.1.1.169). Catalysed by 2-dehydropantoate 2-reductase: HNO53_08610, HNO53_14655.
4) New starting compound: L-Aspartate <=> beta-Alanine. L-Aspartate <=> beta-Alanine + CO2 (R00489, EC 4.1.1.11). Catalysed by aspartate 1-decarboxylase: HNO53_19925.
5) (R)-Pantoate + beta-Alanine <=> Pantothenate. ATP + (R)-Pantoate + beta-Alanine <=> AMP + Diphosphate + Pantothenate (R02473, EC 6.3.2.1). Catalysed by pantoate--beta-alanine ligase: HNO53_19920.

Pentose phosphate pathway, non-oxidative phase, fructose-6P => ribose-5P (module M00007, complete in this genome):
1) D-Fructose 6-phosphate + D-Glyceraldehyde 3-phosphate <=> D-Erythrose 4-phosphate + D-Xylulose 5-phosphate (R01067, EC 2.2.1.1). Catalysed by transketolase: tkt (HNO53_01780), tkt (HNO53_17740).
2) D-Erythrose 4-phosphate + D-Fructose 6-phosphate <=> Sedoheptulose 7-phosphate + D-Glyceraldehyde 3-phosphate. Sedoheptulose 7-phosphate + D-Glyceraldehyde 3-phosphate <=> D-Erythrose 4-phosphate + D-Fructose 6-phosphate (R08575, EC 2.2.1.2). Catalysed by transaldolase: tal (HNO53_07030), tal (HNO53_08030), tal (HNO53_17735).
3) Sedoheptulose 7-phosphate + D-Glyceraldehyde 3-phosphate <=> D-Ribose 5-phosphate + D-Xylulose 5-phosphate (R01641, EC 2.2.1.1). Catalysed by transketolase: tkt.
4) D-Xylulose 5-phosphate <=> D-Ribulose 5-phosphate. D-Ribulose 5-phosphate <=> D-Xylulose 5-phosphate (R01529, EC 5.1.3.1). Catalysed by ribulose-phosphate 3-epimerase: rpe (HNO53_14955).
5) D-Ribulose 5-phosphate <=> D-Ribose 5-phosphate. D-Ribose 5-phosphate <=> D-Ribulose 5-phosphate (R01056, EC 5.3.1.6). Catalysed by ribose 5-phosphate isomerase A: rpiA (HNO53_00090); ribose 5-phosphate isomerase B: HNO53_17730.

Coenzyme A biosynthesis, pantothenate => CoA (module M00120, complete in this genome):
1) Pantothenate <=> D-4'-Phosphopantothenate. ATP + Pantothenate <=> ADP + D-4'-Phosphopantothenate (R03018, EC 2.7.1.33). Catalysed by type III pantothenate kinase: HNO53_18745.
2) D-4'-Phosphopantothenate <=> (R)-4'-Phosphopantothenoyl-L-cysteine. CTP + D-4'-Phosphopantothenate + L-Cysteine <=> CMP + Diphosphate + (R)-4'-Phosphopantothenoyl-L-cysteine (R04231, EC 6.3.2.5). Catalysed by phosphopantothenoylcysteine decarboxylase / phosphopantothenate---cysteine ligase: coaBC (HNO53_02275).
3) (R)-4'-Phosphopantothenoyl-L-cysteine <=> Pantetheine 4'-phosphate. (R)-4'-Phosphopantothenoyl-L-cysteine <=> Pantetheine 4'-phosphate + CO2 (R03269, EC 4.1.1.36). Catalysed by phosphopantothenoylcysteine decarboxylase / phosphopantothenate---cysteine ligase: coaBC.
4) Pantetheine 4'-phosphate <=> Dephospho-CoA. ATP + Pantetheine 4'-phosphate <=> Diphosphate + Dephospho-CoA (R03035, EC 2.7.7.3). Catalysed by pantetheine-phosphate adenylyltransferase: coaD (HNO53_19510).
5) Dephospho-CoA <=> CoA. ATP + Dephospho-CoA <=> ADP + CoA (R00130, EC 2.7.1.24). Catalysed by dephospho-CoA kinase: HNO53_09180.

Biotin biosynthesis, pimeloyl-ACP/CoA => biotin (module M00123, complete in this genome):
1) Pimeloyl-[acyl-carrier protein] <=> 8-Amino-7-oxononanoate. Pimeloyl-[acyl-carrier protein] + L-Alanine <=> 8-Amino-7-oxononanoate + Acyl-carrier protein + CO2 (R10124, EC 2.3.1.47). Catalysed by 8-amino-7-oxononanoate synthase: bioF (HNO53_13625).
2) New starting compound: Pimeloyl-CoA <=> 8-Amino-7-oxononanoate. Pimeloyl-CoA + L-Alanine <=> 8-Amino-7-oxononanoate + CoA + CO2 (R03210, EC 2.3.1.47). Catalysed by 8-amino-7-oxononanoate synthase: bioF.
3) 8-Amino-7-oxononanoate <=> 7,8-Diaminononanoate. S-Adenosyl-L-methionine + 8-Amino-7-oxononanoate <=> S-Adenosyl-4-methylthio-2-oxobutanoate + 7,8-Diaminononanoate (R03231, EC 2.6.1.62). Catalysed by adenosylmethionine---8-amino-7-oxononanoate aminotransferase: bioA (HNO53_13650).
4) 7,8-Diaminononanoate <=> Dethiobiotin. ATP + 7,8-Diaminononanoate + CO2 <=> ADP + Orthophosphate + Dethiobiotin (R03182, EC 6.3.3.3). Catalysed by dethiobiotin synthetase: bioD (HNO53_13640).
5) Dethiobiotin <=> Biotin. Dethiobiotin + Sulfur donor + 2 S-Adenosyl-L-methionine + 2 e- + 2 H+ <=> Biotin + 2 L-Methionine + 2 5'-Deoxyadenosine (R01078, EC 2.8.1.6). Catalysed by biotin synthase: bioB (HNO53_13620).
